Fatty acid ester pathway in Saccharomyces cerevisiae S288C
Subsystem of The Consensus Genome-Scale Metabolic Model of Yeast (hongzhonglu/digital_cell_course), a genome-scale metabolic model of Saccharomyces cerevisiae S288C. It holds 26 reactions and 25 genes.

1. alcohol acyltransferase (hexanoyl-CoA), EC 2.3.1.84
   ethanol + hexanoyl-CoA ⇌ CoA + ethyl hexanoate  (mitochondrion)
   Genes: EHT1 [YBR177C] or EEB1 [YPL095C]
   Note: added for FA ester pathways (PR #190)

2. alcohol acyltransferase (octanoyl-CoA), EC 2.3.1.84
   ethanol + octanoyl-CoA ⇌ CoA + ethyl octanoate  (mitochondrion)
   Genes: EHT1 [YBR177C] or EEB1 [YPL095C]
   Note: added for FA ester pathways (PR #190)

3. alcohol acyltransferase (butyryl-CoA), EC 2.3.1.84
   ethanol + butanoyl-CoA ⇌ CoA + ethyl butanoate  (mitochondrion)
   Genes: EHT1 [YBR177C] or EEB1 [YPL095C]
   Note: added for FA ester pathways (PR #190)

4. alcohol acetyltransferase (hexanol), EC 2.3.1.84
   acetyl-CoA + hexanol ⇌ CoA + hexyl acetate  (mitochondrion)
   Genes: ATF2 [YGR177C] or ATF1 [YOR377W] or EAT1 [YGR015C]
   Note: added for FA ester pathways (PR #190)

5. alcohol acyltransferase (decanoyl-CoA), EC 2.3.1.84
   ethanol + decanoyl-CoA ⇌ CoA + ethyl decanoate  (mitochondrion)
   Genes: EHT1 [YBR177C] or EEB1 [YPL095C]
   Note: added for FA ester pathways (PR #190)

6. mitochondrial ethanol O-acetyltransferase, EC 2.3.1.268
   acetyl-CoA + ethanol → CoA + ethyl acetate  (mitochondrion)
   Genes: EAT1 [YGR015C]
   Note: added for FA ester pathways (PR #190)

7. pyruvate decarboxylase (aldedyde-forming), EC 4.1.1.1
   2-oxobutanoate + H+ → CO2 + propanal  (cytoplasm)
   Genes: PDC6 [YGR087C] or PDC1 [YLR044C] or PDC5 [YLR134W]
   Note: added for FA ester pathways (PR #190)

8. aldehyde dehydrogenase (1-propanol, NAD), EC 1.1.1.-, 1.1.1.1, 1.1.1.284
   H+ + NADH + propanal → NAD + propanol  (cytoplasm)
   Genes: ADH5 [YBR145W] or SFA1 [YDL168W] or ADH1 [YOL086C]
   Note: added for FA ester pathways (PR #190)

9. alcohol acetyltransferase (propanol), EC 2.3.1.84
   acetyl-CoA + propanol → CoA + propyl acetate  (cytoplasm)
   Genes: ATF2 [YGR177C] or ATF1 [YOR377W] or EAT1 [YGR015C]
   Note: added for FA ester pathways (PR #190)

10. aldehyde dehydrogenase (1-propanol, NADP), EC 1.1.1.-, 1.1.1.2
   H+ + NADPH + propanal → NADP(+) + propanol  (cytoplasm)
   Genes: ADH7 [YCR105W] or YPR1 [YDR368W] or ADH6 [YMR318C]
   Note: added for FA ester pathways (PR #190)

11. aldehyde dehydrogenase, EC 1.2.1.5
   H2O + NAD + propanal ⇌ H+ + NADH + propionate  (cytoplasm)
   Genes: ALD2 [YMR170C] or ALD3 [YMR169C] or ALD4 [YOR374W]
   Note: added for FA ester pathways (PR #190)

12. aldehyde dehydrogenase (1-propanol, NAD), EC 1.1.1.1
   H+ + NADH + propanal → NAD + propanol  (mitochondrion)
   Genes: ADH4 [YGL256W] or ADH3 [YMR083W]
   Note: added for FA ester pathways (PR #190)

13. 2-oxo acid decarboxylase, EC 4.1.1.1
   4-methylthio-2-oxobutanoate + H+ ⇌ CO2 + methional  (cytoplasm)
   Genes: ARO9 [YHR137W]
   Note: added for FA ester pathways (PR #190)

14. aldehyde dehydrogenase (methionol, NAD), EC 1.1.1.-, 1.1.1.1, 1.1.1.284
   H+ + NADH + methional → NAD + methionol  (cytoplasm)
   Genes: ADH5 [YBR145W] or SFA1 [YDL168W] or ADH1 [YOL086C]
   Note: added for FA ester pathways (PR #190)

15. alcohol acetyltransferase (methionol), EC 2.3.1.84
   acetyl-CoA + methionol → CoA + methionyl acetate  (cytoplasm)
   Genes: ATF2 [YGR177C] or ATF1 [YOR377W] or EAT1 [YGR015C]
   Note: added for FA ester pathways (PR #190)

16. aldehyde dehydrogenase (methionol, NADP), EC 1.1.1.-, 1.1.1.2
   H+ + NADPH + methional → NADP(+) + methionol  (cytoplasm)
   Genes: ADH7 [YCR105W] or YPR1 [YDR368W] or ADH6 [YMR318C]
   Note: added for FA ester pathways (PR #190)

17. aldehyde dehydrogenase (methionol, NAD), EC 1.1.1.1
   H+ + NADH + methional → NAD + methionol  (mitochondrion)
   Genes: ADH4 [YGL256W] or ADH3 [YMR083W]
   Note: added for FA ester pathways (PR #190)

18. pyruvate decarboxylase (hydroxy-phenyl), EC 4.1.1.1
   3-(4-hydroxyphenyl)pyruvate + H+ → CO2 + (4-hydroxyphenyl)acetaldehyde  (cytoplasm)
   Genes: PDC6 [YGR087C] or PDC1 [YLR044C] or PDC5 [YLR134W]
   Note: added for FA ester pathways (PR #190)

19. aldehyde dehydrogenase (tyrosol, NAD), EC 1.1.1.-, 1.1.1.1, 1.1.1.284
   H+ + NADH + (4-hydroxyphenyl)acetaldehyde → NAD + tyrosol  (cytoplasm)
   Genes: ADH5 [YBR145W] or SFA1 [YDL168W] or ADH1 [YOL086C]
   Note: added for FA ester pathways (PR #190)

20. alcohol acetyltransferase (tyrosol), EC 2.3.1.84
   acetyl-CoA + tyrosol → CoA + tyrosyl acetate  (cytoplasm)
   Genes: ATF2 [YGR177C] or ATF1 [YOR377W] or EAT1 [YGR015C]
   Note: added for FA ester pathways (PR #190)

21. aldehyde dehydrogenase (tyrosol, NADP), EC 1.1.1.-, 1.1.1.2
   H+ + NADPH + (4-hydroxyphenyl)acetaldehyde → NADP(+) + tyrosol  (cytoplasm)
   Genes: ADH7 [YCR105W] or YPR1 [YDR368W] or ADH6 [YMR318C]
   Note: added for FA ester pathways (PR #190)

22. aldehyde dehydrogenase (tyrosol, NAD), EC 1.1.1.1
   H+ + NADH + (4-hydroxyphenyl)acetaldehyde → NAD + tyrosol  (mitochondrion)
   Genes: ADH4 [YGL256W] or ADH3 [YMR083W]
   Note: added for FA ester pathways (PR #190)

23. short-chain-fatty-acid-CoA ligase (propionate), EC 6.2.1.3
   ATP + CoA + propionate ⇌ AMP + diphosphate + propionyl-CoA  (peroxisome)
   Genes: FAA1 [YOR317W] or FAA2 [YER015W] or FAA3 [YIL009W] or FAA4 [YMR246W]
   Note: added for FA ester pathways (PR #190)

24. alcohol acyltransferase (propionyl-CoA), EC 2.3.1.84
   ethanol + propionyl-CoA ⇌ CoA + ethyl propionate  (mitochondrion)
   Genes: EHT1 [YBR177C] or EEB1 [YPL095C]
   Note: added for FA ester pathways (PR #190)

25. isobutyraldehyde dehydrogenase, c, EC 1.2.1.3
   H2O + isobutyraldehyde + NAD ⇌ 2 H+ + NADH + isobutyrate  (cytoplasm)
   Genes: ALD4 [YOR374W] or ALD6 [YPL061W]
   Note: Volatile esters and polyphosphate curation (PR #337)

26. 2-methylbutanal dehydrogenase, c, EC 1.2.1.3
   2-methylbutanal + H2O + NAD ⇌ 2 H+ + NADH + 2-methylbutyrate  (cytoplasm)
   Genes: ALD4 [YOR374W] or ALD6 [YPL061W]
   Note: Volatile esters and polyphosphate curation (PR #337)

Genes: EHT1, EEB1, ATF2, ATF1, EAT1, PDC6, PDC1, PDC5, ADH5, SFA1, ADH1, ADH4, ADH3, ADH7, YPR1, ADH6, ARO9, ALD2, ALD3, ALD4, FAA1, FAA2, FAA3, FAA4, ALD6